Exchange and demand reactions in an organism or community that the file does not name
Subsystem of iCbes, Genome-scale metabolic model of Cladicellulosiruptor bescii (zhanglab/GEM-iCbes), a genome-scale metabolic model of an organism or community that the file does not name. It holds 55 reactions.

Boundary reactions, extracellular space, leaves the system: 14BD; CO2; Pyruvate; Acetate; Succinate; D-Fructose; D-Xylose; Cellobiose; (S)-Lactate; C00207; Maltose; CO; Hydrogen; Acetoin; Ethanol; Cellulose(n=218); C00989; C01013; (S)-1,2-Propanediol; 2,3-Butanediol; C05979.
Boundary reactions, extracellular space, both ways: H2O; Orthophosphate; D-Glucose; Zinc cation; Copper; Calcium cation; H+; L-Cysteine; Uracil; Biotin; Cobalt ion; Potassium cation; Nicotinate; Riboflavin; HCO3-; Magnesium cation; Pyridoxine; Thiamine; Folate; 4-Aminobenzoate; Cl-; Lipoate; Pantothenate; Sodium cation; NH4+; Vitamin B12; Molybdate; Boric acid; Fe2+; Nickel(2+); Manganese(2+); Tungstate.
Boundary reactions, cytosol, leaves the system: L-Alanine; L-Valine.